One subsystem of model_An gapfilled from CarveMe reactions (pramotec/GSMN_chlamy), a genome-scale metabolic model of an organism or community that the file does not name: 63 reactions.
The model file names no subsystems; reactions are grouped by the subsystem or pathway that their identifiers have in BiGG, VMH, KEGG or MetaCyc, so a group may be only a fragment of its pathway.

1. 1-Aminocyclopropane-1-carboxylate transport, mitochondria
   1-Aminocyclopropane-1-carboxylate [cytosol] ⇌ 1-Aminocyclopropane-1-carboxylate [mitochondria]

2. 2,3-Dihydroxy-3-methylbutanoate transport, mitochondria
   (R)-2,3-Dihydroxy-3-methylbutanoate [cytosol] ⇌ (R)-2,3-Dihydroxy-3-methylbutanoate [mitochondria]

3. glycerate transport, mitochondria
   D-Glycerate 2-phosphate [cytosol] ⇌ D-Glycerate 2-phosphate [mitochondria]

4. Gamma-aminobutyric acid permease, mitochondrial
   4-Aminobutanoate [cytosol] + H+ [cytosol] → 4-Aminobutanoate [mitochondria] + H+ [mitochondria]

5. 4-Methyl-2-oxopentanoate transport via diffusion, mitochondria
   4-Methyl-2-oxopentanoate [cytosol] ⇌ 4-Methyl-2-oxopentanoate [mitochondria]

6. 5-Formyltetrahydrofolate uptake carrier, mitochondria
   5-Formyltetrahydrofolate [cytosol] + H+ [cytosol] ⇌ 5-Formyltetrahydrofolate [mitochondria] + H+ [mitochondria]

7. 5-Methylthioadenosine transport via diffusion, mitochondria
   5-Methylthioadenosine [cytosol] ⇌ 5-Methylthioadenosine [mitochondria]

8. Acetyl-CoA:CoA antiporter, mitochondrial
   Acetyl-CoA [cytosol] + CoA [mitochondria] ⇌ Acetyl-CoA [mitochondria] + CoA [cytosol]

9. efflux pump for O-acetylserine, mitochondria
   O-Acetyl-L-serine [mitochondria] → O-Acetyl-L-serine [cytosol]

10. Neutral amino acid transporter (ala-L), mitochondrial
   L-Alanine [cytosol] + Sodium [cytosol] ⇌ L-Alanine [mitochondria] + Sodium [mitochondria]

11. Amino acid transporter (ala-L), mitochondrial
   L-Alanine [cytosol] + H+ [cytosol] ⇌ L-Alanine [mitochondria] + H+ [mitochondria]

12. Allantoin permease, mitochondrial
   Allantoin [cytosol] + H+ [cytosol] ⇌ Allantoin [mitochondria] + 2 H+ [mitochondria]

13. allantoate transport via diffusion, mitochondria
   Allantoate [cytosol] ⇌ Allantoate [mitochondria]

14. S-Adenosylmethioninamine transport via diffusion, mitochondria
   S-Adenosylmethioninamine [cytosol] ⇌ S-Adenosylmethioninamine [mitochondria]

15. Asparagine/Na+ symporter, mitochondrial
   L-Asparagine [cytosol] + Sodium [cytosol] ⇌ L-Asparagine [mitochondria] + H+ [mitochondria] + Sodium [mitochondria]

16. Aspartate:Na+ symporter, mitochondrial
   L-Aspartate [cytosol] + Sodium [cytosol] ⇌ L-Aspartate [mitochondria] + Sodium [mitochondria]

17. ADP/ATP transporter, mitochondrial
   ADP [mitochondria] + ATP [cytosol] + 3 H+ [mitochondria] → ADP [cytosol] + ATP [mitochondria] + 3 H+ [cytosol]

18. Deoxynucleotide carrier (dgtp), mitochondrial
   dGDP [cytosol] + dGTP [mitochondria] ⇌ dGDP [mitochondria] + dGTP [cytosol] + H+ [mitochondria]

19. (S)-Dihydroorotate transport via diffusion, mitochondria
   (S)-Dihydroorotate [cytosol] ⇌ (S)-Dihydroorotate [mitochondria] + H+ [mitochondria]

20. FADH2 transport, mitochondria
   FADH2 [cytosol] ⇌ FADH2 [mitochondria]

21. FAD transport by free diffusion, mitochondria
   FAD [cytosol] ⇌ FAD [mitochondria]

22. formate transport out via proton symport, mitochondrial
   Formate [mitochondria] + H+ [mitochondria] → Formate [cytosol] + H+ [cytosol]

23. glycolate transport, mitochondria
   Glycolate [cytosol] ⇌ Glycolate [mitochondria]

24. Neutral amino acid transporter (gly), mitochondrial
   Glycine [cytosol] + Sodium [cytosol] ⇌ Glycine [mitochondria] + Sodium [mitochondria]

25. GMP transport, mitochondria
   GMP [cytosol] ⇌ GMP [mitochondria] + H+ [mitochondria]

26. hydrogen transport, mitochondria
   H2 [cytosol] ⇌ H2 [mitochondria]

27. hco3 transport, mitochondria
   H+ [cytosol] + Bicarbonate [cytosol] → H+ [mitochondria] + Bicarbonate [mitochondria]

28. homocysteine transport, mitochondria
   L-Homocysteine [cytosol] ⇌ L-Homocysteine [mitochondria]

29. Vacuolar amino acid transporter (ile-L), mitochondrial
   H+ [cytosol] + L-Isoleucine [cytosol] ⇌ H+ [mitochondria] + L-Isoleucine [mitochondria]

30. Vacuolar amino acid transporter (leu-L), mitochondrial
   H+ [cytosol] + L-Leucine [cytosol] ⇌ H+ [mitochondria] + L-Leucine [mitochondria]

31. 5,10-Methenyltetrahydrofolate uptake carrier, mitochondria
   H+ [cytosol] + 5,10-Methenyltetrahydrofolate [cytosol] ⇌ H+ [mitochondria] + 5,10-Methenyltetrahydrofolate [mitochondria]

32. Na+-translocating F-type ATPase, mitochondrial, EC 3.6.3.15, 3.6.3.7
   ATP [mitochondria] + H2O [mitochondria] + Sodium [mitochondria] → ADP [mitochondria] + H+ [mitochondria] + Sodium [cytosol] + Phosphate [mitochondria]

33. Na+/H+ antiporter, mitochondrial
   H+ [mitochondria] + Sodium [cytosol] ⇌ H+ [cytosol] + Sodium [mitochondria]

34. Voltage-sensitive Na+ channel, mitochondrial
   Sodium [cytosol] ⇌ Sodium [mitochondria]

35. nadh transport, mitochondrial
   NADH [cytosol] → NADH [mitochondria]

36. nad transport, mitochondrial
   NAD+ [cytosol] ⇌ NAD+ [mitochondria]

37. Dicarboxylate/tricarboxylate carrier (oaa:cit), mitochondrial
   Citrate [mitochondria] + Oxaloacetate [cytosol] ⇌ Citrate [cytosol] + Oxaloacetate [mitochondria]

38. Dicarboxylate/tricarboxylate carrier (akg:cit), mitochondrial
   2-Oxoglutarate [cytosol] + Citrate [mitochondria] ⇌ 2-Oxoglutarate [mitochondria] + Citrate [cytosol]

39. Dicarboxylate/tricarboxylate carrier (akg:icit), mitochondrial
   2-Oxoglutarate [cytosol] + Isocitrate [mitochondria] ⇌ 2-Oxoglutarate [mitochondria] + Isocitrate [cytosol]

40. 2-oxoglutarate transport to mitochondriat by sodium-ion symport
   2-Oxoglutarate [cytosol] + Sodium [cytosol] ⇌ 2-Oxoglutarate [mitochondria] + Sodium [mitochondria]

41. Dicarboxylate/tricarboxylate carrier (oaa:akg), mitochondrial
   2-Oxoglutarate [mitochondria] + Oxaloacetate [cytosol] ⇌ 2-Oxoglutarate [cytosol] + Oxaloacetate [mitochondria]

42. Dicarboxylate/tricarboxylate carrier (mal:oaa), mitochondrial
   L-Malate [mitochondria] + Oxaloacetate [cytosol] ⇌ L-Malate [cytosol] + Oxaloacetate [mitochondria]

43. Dicarboxylate/tricarboxylate carrier (mal:icit), mitochondrial
   Isocitrate [mitochondria] + L-Malate [cytosol] ⇌ Isocitrate [cytosol] + L-Malate [mitochondria]

44. Dicarboxylate/tricarboxylate carrier (oaa:icit), mitochondrial
   Isocitrate [mitochondria] + Oxaloacetate [cytosol] ⇌ Isocitrate [cytosol] + Oxaloacetate [mitochondria]

45. L-malate transport to mitochondria by sodium-ion symport
   L-Malate [cytosol] + Sodium [cytosol] ⇌ L-Malate [mitochondria] + Sodium [mitochondria]

46. Pi:Na+ symporter, mitochondrial
   Sodium [cytosol] + Phosphate [cytosol] ⇌ Sodium [mitochondria] + Phosphate [mitochondria]

47. Phosphate carrier, mitochondrial
   Phosphate [cytosol] ⇌ Phosphate [mitochondria]

48. pantothentate transport, mitochondria
   (R)-Pantothenate [cytosol] ⇌ (R)-Pantothenate [mitochondria]

49. Proline/Na+ symporter, mitochondrial
   Sodium [cytosol] + L-Proline [cytosol] ⇌ Sodium [mitochondria] + L-Proline [mitochondria]

50. putrecine:proton symporter (irreversible), mitochondria
   H+ [cytosol] + Putrescine [cytosol] → H+ [mitochondria] + Putrescine [mitochondria]

51. Selenite transport via diffusion, mitochondria
   Selenite [cytosol] ⇌ Selenite [mitochondria]

52. Neutral amino acid transporter (ser-L), mitochondrial
   Sodium [cytosol] + L-Serine [cytosol] ⇌ Sodium [mitochondria] + L-Serine [mitochondria]

53. Sulfate:Na+ symporter, mitochondrial
   Sodium [cytosol] + Sulfate [cytosol] ⇌ Sodium [mitochondria] + Sulfate [mitochondria]

54. spermidine:proton symporter (irreversible), mitochondria
   H+ [cytosol] + Spermidine [cytosol] → H+ [mitochondria] + Spermidine [mitochondria]

55. spermidine:proton antiporter (reversible), mitochondria
   H+ [mitochondria] + Spermidine [cytosol] ⇌ H+ [cytosol] + Spermidine [mitochondria]

56. Neutral amino acid transporter (thr-L), mitochondrial
   Sodium [cytosol] + L-Threonine [cytosol] ⇌ Sodium [mitochondria] + L-Threonine [mitochondria]

57. Thiosulfate porter, mitochondria, EC 3.6.3.25
   ATP [cytosol] + H2O [cytosol] + Thiosulfate [cytosol] → ADP [cytosol] + H+ [cytosol] + Phosphate [cytosol] + Thiosulfate [mitochondria]

58. udp intracellular transport, mitochondria
   UDP [cytosol] ⇌ UDP [mitochondria]

59. Urate permease, mitochondrial
   H+ [cytosol] + Urate [cytosol] ⇌ H+ [mitochondria] + Urate [mitochondria]

60. arginine transport, mitochondria
   L-Arginine [cytosol] ⇌ L-Arginine [mitochondria]

61. mitochondrial basic amino acid transporter, orn for arg-L
   L-Arginine [mitochondria] + L-Ornithine [cytosol] ⇌ L-Arginine [cytosol] + L-Ornithine [mitochondria]

62. Glutamate:gamma-aminobutyrate antiporter, mitochondrial irreversible
   4-Aminobutanoate [cytosol] + L-Glutamate [mitochondria] → 4-Aminobutanoate [mitochondria] + L-Glutamate [cytosol]

63. Glutamate:Na+ symporter, mitochondrial
   L-Glutamate [cytosol] + Sodium [cytosol] ⇌ L-Glutamate [mitochondria] + Sodium [mitochondria]

Subsystem: Transport, mitochondria